spermidine biosynthesis I in an organism or community that the file does not name
Subsystem of bin1 (pavan-kumar-s/community_modelling), a genome-scale metabolic model of an organism or community that the file does not name. It holds 4 reactions and 2 genes.

1. S-adenosyl-L-methionine carboxy-lyase [(5-deoxy-5-adenosyl)(3-aminopropyl)methylsulfonium-forming] (rxn00127_c0), EC 4.1.1.50
   H+ + S-Adenosyl-L-methionine => CO2 + S-Adenosylmethioninamine  (cytosol)
   Genes: NODE_5_299181_298390

2. S-Adenosylmethioninamine:putrescine 3-aminopropyltransferase (rxn01406_c0), EC 2.5.1.16
   S-Adenosylmethioninamine + Putrescine <=> H+ + 5-Methylthioadenosine + Spermidine  (cytosol)
   Genes: NODE_5_300066_299212

3. S-adenosylmethioninamine:spermidine 3-aminopropyltransferase (rxn02061_c0), EC 2.5.1.22
   S-Adenosylmethioninamine + Spermidine <=> H+ + 5-Methylthioadenosine + Spermine  (cytosol)
   Genes: NODE_5_300066_299212

4. S-adenosylmethioninamine:cadaverine 3-aminopropyltransferase (rxn12049_c0), EC 2.5.1.16
   S-Adenosylmethioninamine + Cadaverine <=> H+ + 5-Methylthioadenosine + Aminopropylcadaverine  (cytosol)
   Genes: NODE_5_300066_299212